A KEGG organism pathway
Organism: Stenotrophomonas sp. WZN-1 (Prokaryotes > Bacteria > other Gammaproteobacteria > Stenotrophomonas)
Genes are placed on KEGG's reference pathway by orthology. The organism may not use every step.

Interactions and regulation (reference wiring, genes placed by orthology):
Orthophosphate is linked to phoR (relation type not given).
phoR activates phoB by phosphorylation.
phoB induces expression of CCR98_15050 [ALP]/CCR98_18740 [ALP].
Magnesium cation is linked to CCR98_01330 [phoQ] (relation type not given).
CCR98_01330 [phoQ] activates CCR98_01325 [phoP] by phosphorylation.
CCR98_01325 [phoP] induces expression of CCR98_00175 [phoN].
Polymyxin B is linked to CCR98_01330 [phoQ] (relation type not given).
CCR98_06420 [creC] activates CCR98_06415 [creB] by phosphorylation.
Copper is linked to CCR98_11530 [cusS] (relation type not given).
CCR98_11530 [cusS] activates CCR98_11525 [cusR] by phosphorylation.
CCR98_11525 [cusR] induces expression of CCR98_10685 [cusC], CCR98_10670 [cusF], CCR98_10680 [cusB] and CCR98_10675 [cusA].
Potassium cation activates CCR98_01650 [kdpD].
CCR98_01650 [kdpD] activates CCR98_01645 [kdpE] by phosphorylation.
CCR98_01645 [kdpE] induces expression of CCR98_01665 [kdpA] and kdpB.

Genes:
phoR (CCR98_04430): phosphate regulon sensor histidine kinase PhoR [K07636; EC 2.7.13.3]
phoB (CCR98_04435): DNA-binding response regulator [K07657]
CCR98_15050: alkaline phosphatase [K01077; EC 3.1.3.1]
CCR98_18740: PhoA [K01077; EC 3.1.3.1]
CCR98_08180: alkaline phosphatase [K01113; EC 3.1.3.1]
[EC:3.1.3.1]
CCR98_13695: alkaline phosphatase [K01113; EC 3.1.3.1]
pstS (CCR98_06970): phosphate ABC transporter substrate-binding protein PstS [K02040]
pstS (CCR98_06975): phosphate ABC transporter substrate-binding protein PstS [K02040]
CCR98_01330: two-component sensor histidine kinase [K07637; EC 2.7.13.3]
CCR98_01325: DNA-binding response regulator [K07660]
CCR98_00175: phosphatase [K09474; EC 3.1.3.2]
CCR98_02695: two-component sensor histidine kinase [K07639; EC 2.7.13.3]
CCR98_15495: peptidase S1 [K04771; EC 3.4.21.107]
CCR98_06420: two-component system sensor histidine kinase CreC [K07641; EC 2.7.13.3]
CCR98_06415: two-component system response regulator CreB [K07663]
CCR98_18985: efflux transporter periplasmic adaptor subunit [K07799]
CCR98_18990: acriflavine resistance protein
CCR98_18995: acriflavin resistance protein [K07789]
CCR98_11530: two-component sensor histidine kinase [K07644; EC 2.7.13.3]
CCR98_11525: DNA-binding response regulator [K07665]
CCR98_10685: transporter [K07796]
CCR98_10670: hypothetical protein [K07810]
CCR98_10680: efflux transporter periplasmic adaptor subunit [K07798]
CCR98_10675: CusA/CzcA family heavy metal efflux RND transporter [K07787]
CCR98_10110: flagellin [K02406]
CCR98_10115: flagellin [K02406]
CCR98_10120: flagellin [K02406]
fliA (CCR98_09965): RNA polymerase sigma factor FliA [K02405]
motA (CCR98_02530): flagellar motor stator protein MotA [K02556]
motC (CCR98_09945): flagellar motor protein [K02556]
CCR98_01650: histidine kinase [K07646; EC 2.7.13.3]
CCR98_01645: DNA-binding response regulator [K07667]
CCR98_01665: potassium-transporting ATPase subunit KdpA [K01546]
kdpB (CCR98_01660): K(+)-transporting ATPase subunit [K01547; EC 7.2.2.6]
CCR98_01655: potassium-transporting ATPase subunit

The pathway described above: Two-component system - Stenotrophomonas sp. WZN-1
KEGG pathway sten02020
Class: Environmental Information Processing > Signal transduction
